# Peptidoglycan biosynthesis - Legionella pneumophila subsp. pneumophila LPE509
KEGG pathway lpu00550
Organism: Legionella pneumophila subsp. pneumophila LPE509 (Prokaryotes > Bacteria > other Gammaproteobacteria > Legionella)
Genes are placed on KEGG's reference pathway by orthology. The organism may not use every step.
Class: Metabolism > Glycan biosynthesis and metabolism

[Reactions]
* UDP-N-acetyl-alpha-D-glucosamine => UDP-N-acetyl-3-(1-carboxyvinyl)-D-glucosamine. Phosphoenolpyruvate + UDP-N-acetyl-alpha-D-glucosamine <=> UDP-N-acetyl-3-(1-carboxyvinyl)-D-glucosamine + Orthophosphate (R00660, EC 2.5.1.7). Catalysed by UDP-N-acetylglucosamine 1-carboxyvinyltransferase: LPE509_02368.
* UDP-N-acetyl-3-(1-carboxyvinyl)-D-glucosamine => UDP-N-acetylmuramate. UDP-N-acetylmuramate + NAD+ <=> UDP-N-acetyl-3-(1-carboxyvinyl)-D-glucosamine + NADH + H+ (R03191, EC 1.3.1.98). Catalysed by UDP-N-acetylmuramate dehydrogenase: LPE509_00422.
* UDP-N-acetylmuramate => UDP-N-acetylmuramoyl-L-alanine. ATP + UDP-N-acetylmuramate + L-Alanine <=> ADP + Orthophosphate + UDP-N-acetylmuramoyl-L-alanine (R03193, EC 6.3.2.8). Catalysed by UDP-N-acetylmuramate--alanine ligase: LPE509_00421.
* UDP-N-acetylmuramoyl-L-alanine => UDP-N-acetylmuramoyl-L-alanyl-D-glutamate. ATP + UDP-N-acetylmuramoyl-L-alanine + D-Glutamate <=> ADP + Orthophosphate + UDP-N-acetylmuramoyl-L-alanyl-D-glutamate (R02783, EC 6.3.2.9). Catalysed by UDP-N-acetylmuramoylalanine--D-glutamate ligase: LPE509_00419.
* UDP-N-acetylmuramoyl-L-alanyl-gamma-D-glutamyl-L-lysine + D-Alanyl-D-alanine => UDPMurNAc(oyl-L-Ala-D-gamma-Glu-L-Lys-D-Ala-D-Ala). ATP + UDP-N-acetylmuramoyl-L-alanyl-gamma-D-glutamyl-L-lysine + D-Alanyl-D-alanine <=> ADP + Orthophosphate + UDPMurNAc(oyl-L-Ala-D-gamma-Glu-L-Lys-D-Ala-D-Ala) (R04573, EC 6.3.2.10). Catalysed by UDP-N-acetylmuramoyl-tripeptide--D-alanyl-D-alanine ligase: LPE509_00416.
* UDPMurNAc(oyl-L-Ala-D-gamma-Glu-L-Lys-D-Ala-D-Ala) + di-trans,poly-cis-Undecaprenyl phosphate => MurAc(oyl-L-Ala-D-gamma-Glu-L-Lys-D-Ala-D-Ala)-diphospho-undecaprenol. UDPMurNAc(oyl-L-Ala-D-gamma-Glu-L-Lys-D-Ala-D-Ala) + di-trans,poly-cis-Undecaprenyl phosphate <=> UMP + MurAc(oyl-L-Ala-D-gamma-Glu-L-Lys-D-Ala-D-Ala)-diphospho-undecaprenol (R05629, EC 2.7.8.13). Catalysed by phospho-N-acetylmuramoyl-pentapeptide-transferase: LPE509_00418.
* MurAc(oyl-L-Ala-D-gamma-Glu-L-Lys-D-Ala-D-Ala)-diphospho-undecaprenol => Undecaprenyl-diphospho-N-acetylmuramoyl-(N-acetylglucosamine)-L-alanyl-gamma-D-glutamyl-L-lysyl-D-alanyl-D-alanine. MurAc(oyl-L-Ala-D-gamma-Glu-L-Lys-D-Ala-D-Ala)-diphospho-undecaprenol + UDP-N-acetyl-alpha-D-glucosamine <=> Undecaprenyl-diphospho-N-acetylmuramoyl-(N-acetylglucosamine)-L-alanyl-gamma-D-glutamyl-L-lysyl-D-alanyl-D-alanine + UDP (R05662, EC 2.4.1.227). Catalysed by UDP-N-acetylglucosamine--N-acetylmuramyl-(pentapeptide) pyrophosphoryl-undecaprenol N-acetylglucosamine transferase: LPE509_02409.
* UDP-N-acetylmuramoyl-L-alanyl-D-glutamate => UDP-N-acetylmuramoyl-L-alanyl-gamma-D-glutamyl-meso-2,6-diaminopimelate. ATP + UDP-N-acetylmuramoyl-L-alanyl-D-glutamate + meso-2,6-Diaminoheptanedioate <=> ADP + Orthophosphate + UDP-N-acetylmuramoyl-L-alanyl-gamma-D-glutamyl-meso-2,6-diaminopimelate (R02788, EC 6.3.2.13). Catalysed by UDP-N-acetylmuramoyl-L-alanyl-D-glutamate--2,6-diaminopimelate ligase: LPE509_02294.
* UDP-N-acetylmuramoyl-L-alanyl-gamma-D-glutamyl-meso-2,6-diaminopimelate + D-Alanyl-D-alanine => UDP-N-acetylmuramoyl-L-alanyl-D-glutamyl-6-carboxy-L-lysyl-D-alanyl-D-alanine. ATP + UDP-N-acetylmuramoyl-L-alanyl-gamma-D-glutamyl-meso-2,6-diaminopimelate + D-Alanyl-D-alanine <=> ADP + Orthophosphate + UDP-N-acetylmuramoyl-L-alanyl-D-glutamyl-6-carboxy-L-lysyl-D-alanyl-D-alanine (R04617, EC 6.3.2.10). Catalysed by UDP-N-acetylmuramoyl-tripeptide--D-alanyl-D-alanine ligase: LPE509_00416.
* UDP-N-acetylmuramoyl-L-alanyl-D-glutamyl-6-carboxy-L-lysyl-D-alanyl-D-alanine + di-trans,poly-cis-Undecaprenyl phosphate => Undecaprenyl-diphospho-N-acetylmuramoyl-L-alanyl-D-glutamyl-meso-2,6-diaminopimeloyl-D-alanyl-D-alanine. UDP-N-acetylmuramoyl-L-alanyl-D-glutamyl-6-carboxy-L-lysyl-D-alanyl-D-alanine + di-trans,poly-cis-Undecaprenyl phosphate <=> UMP + Undecaprenyl-diphospho-N-acetylmuramoyl-L-alanyl-D-glutamyl-meso-2,6-diaminopimeloyl-D-alanyl-D-alanine (R05630, EC 2.7.8.13). Catalysed by phospho-N-acetylmuramoyl-pentapeptide-transferase: LPE509_00418.
* Undecaprenyl-diphospho-N-acetylmuramoyl-L-alanyl-D-glutamyl-meso-2,6-diaminopimeloyl-D-alanyl-D-alanine => Undecaprenyl-diphospho-N-acetylmuramoyl-(N-acetylglucosamine)-L-alanyl-D-glutamyl-meso-2,6-diaminopimeloyl-D-alanyl-D-alanine. Undecaprenyl-diphospho-N-acetylmuramoyl-L-alanyl-D-glutamyl-meso-2,6-diaminopimeloyl-D-alanyl-D-alanine + UDP-N-acetyl-alpha-D-glucosamine <=> Undecaprenyl-diphospho-N-acetylmuramoyl-(N-acetylglucosamine)-L-alanyl-D-glutamyl-meso-2,6-diaminopimeloyl-D-alanyl-D-alanine + UDP (R05032, EC 2.4.1.227). Catalysed by UDP-N-acetylglucosamine--N-acetylmuramyl-(pentapeptide) pyrophosphoryl-undecaprenol N-acetylglucosamine transferase: LPE509_02409.
* UDP-N-acetyl-3-(1-carboxyvinyl)-D-glucosamine => UDP-N-acetylmuramate. UDP-N-acetylmuramate + NADP+ <=> UDP-N-acetyl-3-(1-carboxyvinyl)-D-glucosamine + NADPH + H+ (R03192, EC 1.3.1.98). Catalysed by UDP-N-acetylmuramate dehydrogenase: LPE509_00422.
* D-Alanine <=> D-Alanyl-D-alanine. ATP + 2 D-Alanine <=> ADP + Orthophosphate + D-Alanyl-D-alanine (R01150, EC 6.3.2.4). Catalysed by D-alanine-D-alanine ligase: LPE509_00423.
* trans,trans-Farnesyl diphosphate => di-trans,poly-cis-Undecaprenyl diphosphate. trans,trans-Farnesyl diphosphate + 8 Isopentenyl diphosphate <=> di-trans,poly-cis-Undecaprenyl diphosphate + 8 Diphosphate (R06447, EC 2.5.1.31). Catalysed by undecaprenyl diphosphate synthase: LPE509_02713.

[Other genes on the map]
* LPE509_02285: Multimodular transpeptidase-transglycosylase [K05366; EC 2.4.99.28, 3.4.16.4]
* LPE509_01531: Penicillin-insensitive transglycosylase [K05367; EC 2.4.99.28]
* LPE509_00420: Cell division protein FtsW [K03588; EC 2.4.99.28]
* LPE509_01829: Rod shape-determining protein RodA [K05837; EC 2.4.99.28]
* LPE509_01828: Penicillin-binding protein 2 (PBP-2) [K05515; EC 3.4.16.4]
* LPE509_02295: Cell division protein FtsI [K03587; EC 3.4.16.4]
* LPE509_01694: D-alanyl-D-alanine carboxypeptidase [K07258; EC 3.4.16.4]
* LPE509_00449: D-alanyl-D-alanine carboxypeptidase [K07259; EC 3.4.16.4, 3.4.21.-]
